Gut microbiome atlas model msp_0259: Purine metabolism
Organism: Coprococcus comes (metagenomic species pangenome msp_0259)
63 reactions.
The model file names no subsystems; reactions are grouped by the subsystem or pathway that their identifiers have in BiGG, VMH, KEGG or MetaCyc, so a group may be only a fragment of its pathway.

- H2O + ATP => ADP + Phosphate + H+ in the cytosol. ATP phosphohydrolase (protein-secreting) (EC 3.6.1.3, 3.6.1.5, 3.6.1.8, 3.6.1.15, 3.6.3.1, 3.6.3.2, 3.6.3.3, 3.6.3.4, 3.6.3.5, 3.6.3.6, 3.6.3.7, 3.6.3.8, 3.6.3.9, 3.6.3.10, 3.6.3.11, 3.6.3.12, 3.6.3.14, 3.6.3.15, 3.6.3.16, 3.6.3.17, 3.6.3.18, 3.6.3.19, 3.6.3.20, 3.6.3.21, 3.6.3.22, 3.6.3.23, 3.6.3.24, 3.6.3.25, 3.6.3.26, 3.6.3.27, 3.6.3.28, 3.6.3.29, 3.6.3.30, 3.6.3.31, 3.6.3.32, 3.6.3.33, 3.6.3.34, 3.6.3.35, 3.6.3.36, 3.6.3.37, 3.6.3.38, 3.6.3.39, 3.6.3.40, 3.6.3.41, 3.6.3.42, 3.6.3.43, 3.6.3.44, 3.6.3.46, 3.6.3.47, 3.6.3.48, 3.6.3.49, 3.6.3.50, 3.6.3.51, 3.6.3.52, 3.6.3.53, 3.6.4.1, 3.6.4.2, 3.6.4.3, 3.6.4.4, 3.6.4.5, 3.6.4.6, 3.6.4.7, 3.6.4.8, 3.6.4.9, 3.6.4.10, 3.6.4.11, 3.6.1.-), no gene assigned.
- ATP => PPi + cAMP in the cytosol. ATP pyrophosphate-lyase (cyclizing) (EC 4.6.1.1), no gene assigned.
- ATP + AMP <=> 2 ADP in the cytosol. ATP:AMP phosphotransferase (EC 2.7.4.3), no gene assigned.
- ATP + CO2 + NH3 <=> ADP + H+ + Carbamoylphosphate in the cytosol. ATP:carbamate phosphotransferase (EC 2.7.2.2), no gene assigned.
- H2O + AMP <=> ribose-5-phosphate + Adenine in the cytosol. AMP phosphoribohydrolase (EC 3.2.2.4), no gene assigned.
- PRPP + Adenine => PPi + AMP in the cytosol. AMP:pyrophosphate phosphoribosyltransferase (EC 2.4.2.7, 2.4.2.8), no gene assigned.
- H2O + H+ + Adenine => NH3 + HYXN in the cytosol. Adenine aminohydrolase (EC 3.5.4.2), no gene assigned.
- PRPP + HYXN => PPi + IMP in the cytosol. IMP:pyrophosphate phosphoribosyltransferase (EC 2.4.2.8), no gene assigned.
- H2O + IMP => Phosphate + H+ + Inosine in the cytosol. Inosine 5'-monophosphate phosphohydrolase (EC 3.1.3.5, 3.1.3.5), no gene assigned.
- H2O + Inosine <=> D-Ribose + HYXN in the cytosol. Inosine ribohydrolase (EC 3.2.2.1, 3.2.2.2, 3.2.2.8), no gene assigned.
- H2O + Adenosine <=> D-Ribose + Adenine in the cytosol. Adenosine ribohydrolase (EC 3.2.2.1, 3.2.2.7, 3.2.2.8), no gene assigned.
- H2O + Guanosine <=> D-Ribose + Guanine in the cytosol. Guanosine ribohydrolase (EC 3.2.2.1, 3.2.2.8), no gene assigned.
- H2O + Xanthosine <=> D-Ribose + XAN in the cytosol. Xanthosine ribohydrolase (EC 3.2.2.1, 3.2.2.8), no gene assigned.
- H2O + NAD + HYXN <=> NADH + H+ + XAN in the cytosol. Xanthine:NAD+ oxidoreductase (EC 1.17.1.4, 1.1.1.204), no gene assigned.
- H2O + NAD + XAN => NADH + H+ + Urate in the cytosol. xanthine:NAD+ oxidoreductase (EC 1.17.1.4, 1.1.1.204), no gene assigned.
- PRPP + XAN => PPi + XMP in the cytosol. XMP:pyrophosphate phosphoribosyltransferase (EC 2.4.2.22, 2.4.2.8), no gene assigned.
- H2O + NAD + IMP <=> NADH + H+ + XMP in the cytosol. IMP:NAD+ oxidoreductase (EC 1.1.1.205), no gene assigned.
- ATP + NH3 + XMP <=> PPi + AMP + H+ + GMP in the cytosol. Xanthosine-5'-phosphate:ammonia ligase (AMP-forming) (EC 6.3.4.1, 6.3.5.2), no gene assigned.
- ATP + GMP <=> ADP + GDP in the cytosol. ATP:(d)GMP phosphotransferase (EC 2.7.4.8), no gene assigned.
- H2O + GMP => Phosphate + H+ + Guanosine in the cytosol. Guanosine 5'-monophosphate phosphohydrolase (EC 3.1.3.5, 3.1.3.5), no gene assigned.
- Phosphate + H+ + Guanosine <=> Guanine + Ribose 1-phosphate in the cytosol. guanosine:orthophosphate ribosyltransferase (EC 2.4.2.1, 2.4.2.15), no gene assigned.
- PRPP + Guanine => PPi + GMP in the cytosol. GMP:pyrophosphate phosphoribosyltransferase (EC 2.4.2.7, 2.4.2.8, 2.4.2.22), no gene assigned.
- Phosphate + H+ + Deoxyguanosine <=> Guanine + deoxyribose-1-phosphate in the cytosol. Deoxyguanosine:orthophosphate ribosyltransferase (EC 2.4.2.1, 2.4.2.4), no gene assigned.
- Phosphate + H+ + Deoxyadenosine <=> Adenine + deoxyribose-1-phosphate in the cytosol. Deoxyadenosine:orthophosphate ribosyltransferase (EC 2.4.2.1, 2.4.2.4), no gene assigned.
- Phosphate + H+ + Adenosine <=> Adenine + Ribose 1-phosphate in the cytosol. Adenosine:orthophosphate ribosyltransferase (EC 2.4.2.1), no gene assigned.
- Phosphate + H+ + Inosine <=> HYXN + Ribose 1-phosphate in the cytosol. inosine:orthophosphate ribosyltransferase (EC 2.4.2.1, 2.4.2.15), no gene assigned.
- Phosphate + H+ + Deoxyinosine <=> HYXN + deoxyribose-1-phosphate in the cytosol. Deoxyinosine:orthophosphate ribosyltransferase (EC 2.4.2.1, 2.4.2.4), no gene assigned.
- Phosphate + H+ + Xanthosine <=> XAN + Ribose 1-phosphate in the cytosol. Xanthosine:orthophosphate ribosyltransferase (EC 2.4.2.1), no gene assigned.
- H2O + ATP + L-Glutamine + XMP => PPi + AMP + L-Glutamate + H+ + GMP in the cytosol. Xanthosine-5'-phosphate:L-glutamine amido-ligase (AMP-forming) (EC 6.3.5.2), no gene assigned.
- H2O + XMP => Phosphate + H+ + Xanthosine in the cytosol. Xanthosine 5'-phosphate phosphohydrolase (EC 3.1.3.5, 3.1.3.5), no gene assigned.
- H2O + IMP <=> FAICAR in the cytosol. IMP 1,2-hydrolase (decyclizing) (EC 3.5.4.10), no gene assigned.
- GTP + L-Aspartate + IMP <=> Phosphate + GDP + 2 H+ + Adenylosuccinate in the cytosol. IMP:L-aspartate ligase (GDP-forming) (EC 6.3.4.4), no gene assigned.
- Adenylosuccinate <=> AMP + Fumarate in the cytosol. N6-(1,2-Dicarboxyethyl)AMP AMP-lyase (EC 4.3.2.2), no gene assigned.
- SAICAR <=> Fumarate + AICAR in the cytosol. 1-(5'-Phosphoribosyl)-5-amino-4-(N-succinocarboxamide)-imidazole (EC 4.3.2.2), no gene assigned.
- 10-Formyltetrahydrofolate + AICAR => Tetrahydrofolate + FAICAR in the cytosol. 10-Formyltetrahydrofolate:5'-phosphoribosyl-5-amino-4- (EC 2.1.2.3), no gene assigned.
- H2O + AMP => Phosphate + H+ + Adenosine in the cytosol. Adenosine 5'-monophosphate phosphohydrolase (EC 3.1.3.5, 3.1.3.5), no gene assigned.
- ATP + Adenosine => ADP + AMP in the cytosol. ATP:adenosine 5'-phosphotransferase (EC 2.7.1.20, 2.7.1.74), no gene assigned.
- H2O + H+ + Adenosine => NH3 + Inosine in the cytosol. Adenosine aminohydrolase (EC 3.5.4.4), no gene assigned.
- H2O + Guanosine 3',5'-bis(diphosphate) => PPi + GDP in the cytosol. Guanosine-3',5'-bis(diphosphate) 3'-pyrophosphohydrolase (EC 3.1.7.2), no gene assigned.
- H2O + GTP => PPi + GMP in the cytosol. Guanosine 5'-triphosphate pyrophosphohydrolase (EC 3.6.1.8, 3.6.1.19), no gene assigned.
- ATP + GTP => AMP + Guanosine 5'-triphosphate,3'-diphosphate in the cytosol. ATP:GTP 3'-pyrophosphotransferase (EC 2.7.6.5), no gene assigned.
- GDP + Phosphoenolpyruvate => Pyruvate + GTP in the cytosol. GTP:pyruvate O2-phosphotransferase (EC 2.7.1.40), no gene assigned.
- GTP => PPi + cGMP in the cytosol. GTP pyrophosphate-lyase (cyclizing) (EC 4.6.1.1, 4.6.1.2), no gene assigned.
- H2O + ITP => PPi + IMP in the cytosol. Inosine 5'-triphosphate pyrophosphohydrolase (EC 3.6.1.8, 3.6.1.19), no gene assigned.
- Ureidoglycolate => Glyoxalate + Urea in the cytosol. (-)-Ureidoglycolate urea-lyase (EC 4.3.2.3), no gene assigned.
- H2O + ADPribose => AMP + ribose-5-phosphate in the cytosol. ADPribose ribophosphohydrolase (EC 3.6.1.13), no gene assigned.
- H2O + L-Glutamine + PRPP => PPi + L-Glutamate + 5-Phosphoribosylamine in the cytosol. 5-Phosphoribosylamine:pyrophosphate phosphoribosyltransferase (EC 2.4.2.14), no gene assigned.
- ATP + Glycine + 5-Phosphoribosylamine => ADP + Phosphate + H+ + GAR in the cytosol. 5-Phospho-D-ribosylamine:glycine ligase (ADP-forming) (EC 6.3.4.13), no gene assigned.
- 10-Formyltetrahydrofolate + GAR => H+ + Tetrahydrofolate + N-Formyl-GAR in the cytosol. 10-Formyltetrahydrofolate:5'-phosphoribosylglycinamide (EC 2.1.2.2), no gene assigned.
- H2O + ATP + L-Glutamine + N-Formyl-GAR => ADP + Phosphate + L-Glutamate + H+ + 5'-Phosphoribosylformylglycinamidine in the cytosol. 5'-Phosphoribosylformylglycinamide:L-glutamine amido-ligase (EC 6.3.5.3), no gene assigned.
- ATP + 5'-Phosphoribosylformylglycinamidine <=> ADP + Phosphate + H+ + AIR in the cytosol. 2-(Formamido)-N1-(5-phosphoribosyl)acetamidine cyclo-ligase (EC 6.3.3.1), no gene assigned.
- H2O + H+ + Deoxyadenosine => NH3 + Deoxyinosine in the cytosol. Deoxyadenosine aminohydrolase (EC 3.5.4.4), no gene assigned.
- H2O + XTP => PPi + XMP in the cytosol. XTP pyrophosphohydrolase (EC 3.6.1.19), no gene assigned.
- H2O + dITP => PPi + dIMP in the cytosol. 2'-Deoxyinosine-5'-triphosphate pyrophosphohydrolase (EC 3.6.1.19), no gene assigned.
- PRPP + 5-Amino-4-imidazolecarboxyamide => PPi + AICAR in the cytosol. 1-(5'-Phosphoribosyl)-5-amino-4-imidazolecarboxamide:pyrophosphate (EC 2.4.2.7), no gene assigned.
- ATP + L-Aspartate + 5'-Phosphoribosyl-4-carboxy-5-aminoimidazole => ADP + Phosphate + 2 H+ + SAICAR in the cytosol. 1-(5-Phosphoribosyl)-5-amino-4-carboxyimidazole:L-aspartate ligase (EC 6.3.2.6), no gene assigned.
- 5'-Phosphoribosyl-4-carboxy-5-aminoimidazole => H+ + 5-phosphoribosyl-5-carboxyaminoimidazole in the cytosol. 5-carboxyamino-1-(5-phospho-D-ribosyl)imidazole carboxymutase (EC 5.4.99.18), no gene assigned.
- GTP + trdrd => H2O + dGTP + trdox in the cytosol. Ribonucleotide reductase: GTP (EC 1.17.4.2), no gene assigned.
- H2O + dGTP => PPi + dGMP in the cytosol. 2'-Deoxyguanosine 5'-triphosphate pyrophosphohydrolase (EC 3.6.1.19), no gene assigned.
- H2O + dGMP => Phosphate + H+ + Deoxyguanosine in the cytosol. 2'-Deoxyguanosine 5'-monophosphate phosphohydrolase (EC 3.1.3.5, 3.1.3.5), no gene assigned.
- H+ + Deoxyguanosine + Triphosphate => H2O + dGTP in the cytosol. dGTP triphosphohydrolase (EC 3.1.5.1), no gene assigned.
- ATP + dGMP <=> ADP + dGDP in the cytosol. ATP:(d)GMP phosphotransferase (EC 2.7.4.12, 2.7.4.8), no gene assigned.
- Phosphoenolpyruvate + dGDP => Pyruvate + dGTP in the cytosol. dATP:pyruvate O2-phosphotransferase (EC 2.7.1.40), no gene assigned.